One subsystem of Escherichia_coli_str_K_12_substr_MG1655.mat&Lactobacillus_plantarum_JDM1.mat (Aruldoss-Immanuel/Community_model), a genome-scale metabolic model of Escherichia coli: 4 reactions and 6 genes.

- 4 H+ [c org1] + 0.5 O2 [c org1] + Ubiquinol-8 [c org1] -> H2O [c org1] + 4 H+ [e org1] + Ubiquinone-8 [c org1]. Cytochrome Cbb3 oxidase (Ubiquinol), no gene assigned.
- 4 H+ [c org1] + Menaquinol 8 [c org1] + 0.5 O2 [c org1] -> H2O [c org1] + 4 H+ [e org1] + Menaquinone 8 [c org1]. Cytochrome oxidase, proton pump (Menaquinol), encoded by cyoA [b0432_org1] and cyoB [b0431_org1] and cyoC [b0430_org1] and cyoD [b0429_org1].
- H2O + Diphosphate -> H+ + 2 phosphate in the c org1. Inorganic Diphosphatase, encoded by 511145.12.peg.4358_org1.
- H2O + Diphosphate -> H+ + 2 phosphate in the c org2. Inorganic Diphosphatase, encoded by 644042.15.peg.1588_org2.

Genes: cyoA, cyoB, cyoC, cyoD, 511145.12.peg.4358_org1, 644042.15.peg.1588_org2

Subsystem: Oxidative phosphorylation